Pathway: Phosphotransferase system (PTS) - Bacillus sp. JS
KEGG pathway bjs02060
Organism: Bacillus sp. JS (Prokaryotes > Bacteria > Bacilli > Bacillus)
Genes are placed on KEGG's reference pathway by orthology. The organism may not use every step.
Class: Environmental Information Processing > Membrane transport

Interactions and regulation (reference wiring, genes placed by orthology)
- Key: -> activation, -| inhibition, => induced expression, =| repressed expression, --- binding, -+- dissociation, ..> indirect effect, -/- lost interaction, ... state change.
- MY9_1525 [ptsI] -> MY9_1524 [ptsH] (phosphorylation)
- MY9_1524 [ptsH] -> MY9_2228 [crr]; MY9_0861 [nagE]; MY9_0235 [gamP]; MY9_3946 [scrA]/MY9_3897 [scrA]/MY9_0173 [scrA]; MY9_4048 [bglF]; the complex of MY9_0867 [treB] + MY9_2228 [crr]; the complex of MY9_0646 [celB]/MY9_3942 [celB]/MY9_3970 [celB] + MY9_0644 [celA]/MY9_3971 [celA] + MY9_0645 [celC]/MY9_3969 [celC]; MY9_0415 [cmtB]/MY9_0414 [mtlA]; the complex of MY9_2684 [levG] + MY9_2685 [levF] + MY9_2686 [levE] + MY9_2687 [levD]; MY9_1523 [ptsG]; MY9_1311 [manP] (phosphorylation)
- MY9_2228 [crr] is linked to D-Glucose 6-phosphate (relation type not given)
- MY9_1523 [ptsG] is linked to D-Glucose 6-phosphate (relation type not given)
- MY9_0861 [nagE] is linked to N-Acetyl-D-glucosamine 6-phosphate (relation type not given)
- MY9_2228 [crr] is linked to Maltose 6'-phosphate/D-Glucose 6-phosphate (relation type not given)
- The complex of MY9_2684 [levG] + MY9_2685 [levF] + MY9_2686 [levE] + MY9_2687 [levD] is linked to D-Fructose 1-phosphate (relation type not given)
- MY9_4048 [bglF] is linked to Arbutin 6-phosphate/Salicin 6-phosphate (relation type not given)
- MY9_3946 [scrA]/MY9_3897 [scrA]/MY9_0173 [scrA] is linked to Sucrose 6-phosphate (relation type not given)
- MY9_0235 [gamP] is linked to D-Glucosamine 6-phosphate (relation type not given)
- MY9_2228 [crr] is linked to Arbutin 6-phosphate/Salicin 6-phosphate/6-Phospho-beta-D-glucosyl-(1,4)-D-glucose (relation type not given)
- MY9_2228 [crr] is linked to N-Acetylmuramic acid 6-phosphate (relation type not given)
- The complex of MY9_0867 [treB] + MY9_2228 [crr] is linked to alpha,alpha'-Trehalose 6-phosphate (relation type not given)
- MY9_1311 [manP] -> D-Mannose 6-phosphate (phosphorylation)
- MY9_0415 [cmtB]/MY9_0414 [mtlA] is linked to D-Mannitol 1-phosphate (relation type not given)
- The complex of MY9_0646 [celB]/MY9_3942 [celB]/MY9_3970 [celB] + MY9_0644 [celA]/MY9_3971 [celA] + MY9_0645 [celC]/MY9_3969 [celC] is linked to N,N'-Diacetylchitobiose 6'-phosphate/6-Phospho-beta-D-glucosyl-(1,4)-D-glucose (relation type not given)
- MY9_1524 [ptsH] -> MY9_1576 [fruA] (phosphorylation)
- D-Glucose is linked to MY9_2228 [crr] (relation type not given)
- MY9_1575 [fruK] is linked to beta-D-Fructose 1,6-bisphosphate (relation type not given)
- N-Acetyl-D-glucosamine is linked to MY9_0861 [nagE] (relation type not given)
- Maltose/D-Glucose is linked to MY9_2228 [crr] (relation type not given)
- D-Glucose/D-Glucoside is linked to MY9_1523 [ptsG] (relation type not given)
- D-Fructose is linked to the complex of MY9_2684 [levG] + MY9_2685 [levF] + MY9_2686 [levE] + MY9_2687 [levD] (relation type not given)
- D-Glucosamine is linked to MY9_0235 [gamP] (relation type not given)
- Sucrose is linked to MY9_3946 [scrA]/MY9_3897 [scrA]/MY9_0173 [scrA] (relation type not given)
- Arbutin/Salicin is linked to MY9_4048 [bglF] (relation type not given)
- Arbutin/Salicin/Cellobiose is linked to MY9_2228 [crr] (relation type not given)
- alpha,alpha-Trehalose is linked to the complex of MY9_0867 [treB] + MY9_2228 [crr] (relation type not given)
- N-Acetylmuramate is linked to MY9_2228 [crr] (relation type not given)
- Mannitol is linked to MY9_0415 [cmtB]/MY9_0414 [mtlA] (relation type not given)
- D-Mannose -> MY9_1311 [manP] (phosphorylation)
- Cellobiose/Chitobiose is linked to the complex of MY9_0646 [celB]/MY9_3942 [celB]/MY9_3970 [celB] + MY9_0644 [celA]/MY9_3971 [celA] + MY9_0645 [celC]/MY9_3969 [celC] (relation type not given)

Genes
- MY9_1525: phosphotransferase system (PTS) enzyme I [K08483; EC 2.7.3.9]
- MY9_1524: phosphocarrier protein HPr [K02784]
- MY9_1523: PTS family glucose/glucoside (glc) porter component IIABC [K20118; EC 2.7.1.199]
- MY9_2228: putative phosphotransferase system enzyme IIA component [K02777; EC 2.7.1.-]
- MY9_0861: PTS system N-acetylglucosamine-specific transporter subunit IICBA [K02804; EC 2.7.1.193]
- MY9_0235: PTS glucosamine-specific transporter subunit IICBA [K02765; EC 2.7.1.-]
- MY9_3946: PTS system sucrose-specific transporter subunit IIBC [K02810; EC 2.7.1.211]
- MY9_3897: SacP [K02810; EC 2.7.1.211]
- MY9_0173: Phosphotransferase system, EIIC [K02810; EC 2.7.1.211]
- MY9_4048: BglP [K02757; EC 2.7.1.-]
- MY9_0910: PTS maltose-specific transporter subunit IICB [K02750; EC 2.7.1.208, 2.7.1.-]
- MY9_0867: PTS trehalose-specific transporter subunit IIBC [K02819; EC 2.7.1.201]
- MY9_1311: phosphotransferase system (PTS) mannose-specific enzyme IIBCA component [K25814; EC 2.7.1.191]
- MY9_0415: PTS system mannitol-specific transporter subunit IICBA [K02798; EC 2.7.1.197]
- MY9_0414: PTS system mannitol-specific transporter subunit IICBA [K02800; EC 2.7.1.197]
- MY9_0645: oligo-alpha-mannoside phosphotransferase system enzyme IIB [K02759; EC 2.7.1.196, 2.7.1.205]
- MY9_3969: phosphotransferase system (PTS) lichenan-specific enzyme IIA component [K02759; EC 2.7.1.196, 2.7.1.205]
- MY9_0644: oligo-alpha-mannoside phosphotransferase system enzyme IIA [K02760; EC 2.7.1.196, 2.7.1.205]
- MY9_3971: PTS system lichenan-specific transporter subunit IIB [K02760; EC 2.7.1.196, 2.7.1.205]
- MY9_0646: oligo-alpha-mannoside phosphotransferase system enzyme IIC [K02761]
- MY9_3942: PTS system cellobiose-specific transporter subunit IIC [K02761]
- MY9_3970: PTS system cellobiose-specific transporter subunit IIC [K02761]
- MY9_2687: phosphotransferase system (PTS) fructose-specific enzyme IIA component [K11194; EC 2.7.1.202]
- MY9_2686: phosphotransferase system (PTS) fructose-specific enzyme IIB component [K11195; EC 2.7.1.202]
- MY9_2685: PTS system mannose-specific transporter subunit IIC [K11196]
- MY9_2684: LevG [K02771]
- MY9_1576: PTS fructose-specific enzyme IIBC component [K02770; EC 2.7.1.202]
- MY9_1575: FruK [K00882; EC 2.7.1.56]
